One subsystem of 84112.3 (emmamglass/PATHGENN), a genome-scale metabolic model of Eggerthella lenta: 5 reactions and 9 genes.
The model file names no subsystems; reactions are grouped by the subsystem or pathway that their identifiers have in BiGG, VMH, KEGG or MetaCyc, so a group may be only a fragment of its pathway.
Identifiers like ele:Elen_0149 are KEGG genes, often of other species, which seem to stand in for this genome's matching genes.

1. L-Aspartate 1-Carboxy-Lyase (Beta-Alanine-Forming), EC 4.1.1.11, 4.1.1.15
   L-Aspartate + H+ → beta-Alanine + CO2  (cytosol)
   Genes: ele:Elen_0149

2. 3-aminopropanal:NAD+ oxidoreductase, EC 1.2.1.-, 1.2.1.19, 1.2.1.3
   3-Aminopropanal + H2O + NAD ⇌ NADH + 2 H+ + beta-Alanine  (cytosol)
   Genes: ele:Elen_1838 or ele:Elen_2479

3. Pantoate:Beta-Alanine Ligase (Amp-Forming), EC 6.3.2.1
   Pantoate + ATP + beta-Alanine → PPi + AMP + 2 H+ + PAN  (cytosol)
   Genes: euc:EC1_20080

4. 3-Hydroxypropionyl-CoA hydro-lyase, EC 4.2.1.116, 4.2.1.17
   3-Hydroxypropanoyl-CoA ⇌ H2O + Acrylyl-CoA  (cytosol)
   Genes: aoi:AORI_2198

5. Propanoyl-Coa:(Acceptor) 2,3-Oxidoreductase, EC 1.3.99.3
   Acrylyl-CoA + FADH2 → Propionyl-CoA + FAD  (cytosol)
   Genes: bts:Btus_1728 or dgi:Desgi_4674 or salr:FQU85_01460 or mye:AB431_21785

Subsystem: beta-Alanine metabolism